Path2Models BMID000000140875: Butirosin and neomycin biosynthesis
Organism: Aeromonas salmonicida (strain A449)
3 reactions and 2 genes.
The model assigns no subsystems; reactions are grouped by the KEGG pathway of their KEGG reaction, so a group may be only a fragment of its pathway. Arrows are two-way because the pipeline did not curate directions.

reaction | equation | compartment | EC | gene rule | PMID
ATP:D-glucose 6-phosphotransferase | H(+) + beta-D-glucose 6-phosphate(2-) + ADP <-> ATP + D-glucopyranose | intracellular | 2.7.1.1, 2.7.1.2 | ASA_1323 | -
FMNH2:NAD+ oxidoreductase | 2 H(+) + NADH(2-) + flavin mononucleotide <-> FMNH2 + NAD(+) | intracellular | 1.5.1.-, 1.5.1.29, 1.5.1.39, 1.5.1.41, 1.5.1.42 | ASA_4290 | -
FMNH2:NADP+ oxidoreductase | 2 H(+) + flavin mononucleotide + NADPH <-> FMNH2 + NADP(+) | intracellular | 1.5.1.-, 1.5.1.29, 1.5.1.38, 1.5.1.39 | ASA_4290 | -